A KEGG organism pathway
Organism: Flagellimonas sp. MMG031 (Prokaryotes > Bacteria > Bacteroidota > Flagellimonas)
Genes are placed on KEGG's reference pathway by orthology. The organism may not use every step.
Only part of this genome's gene assignments is listed here.

Genes
glyA (ABNE31_12470): glycine hydroxymethyltransferase [K00600; EC 2.1.2.1]

Name of this pathway: Folate transport and metabolism - Flagellimonas sp. MMG031
KEGG pathway fld04981
Class: Organismal Systems > Digestive system
